Pathway: Protein export - Pseudomonas aeruginosa PAO1-VE13
KEGG pathway paev03060
Organism: Pseudomonas aeruginosa PAO1-VE13 (Prokaryotes > Bacteria > other Gammaproteobacteria > Pseudomonas)
Projected from a reference pathway through KEGG orthologs, so not all of it need apply to this organism.
Class: Genetic Information Processing > Folding, sorting and degradation

The protein export is the active transport of proteins from the cytoplasm to the exterior of the cell, or to the periplasmic compartment in Gram-negative bacteria. The sec dependent pathway is the general protein export system that transports newly synthesized proteins into or across the cell membrane. The translocation channel is formed from a conserved trimeric membrane protein complex, called the Sec61/SecY complex. The twin-arginine translocation (Tat) pathway is another protein transport system that transports folded proteins in bacteria, archaea, and chloroplasts. Many Tat systems comprise three functionally different membrane proteins, TatA, TatB, and TatC, but TatA and TatE seem to have overlapping functions, with TatA having by far the more important role.

## Genes
* secY (N297_4375): preprotein translocase, SecY subunit [K03076]
* secD (N297_3946): export membrane protein SecD [K03072]
* secF (N297_3945): export membrane protein SecF [K03074]
* yajC (N297_3947): preprotein translocase, YajC subunit [K03210]
* yidC (N297_5756): membrane protein insertase [K03217]
* secA (N297_4548): preprotein translocase, SecA subunit [K03070; EC 7.4.2.8]
* secB (N297_5301): protein-export chaperone SecB [K03071]
* ffh (N297_3870): signal recognition particle protein [K03106; EC 3.6.5.4]
* ftsY (N297_383): signal recognition particle-docking protein FtsY [K03110]
* tatA (N297_5241): twin arginine-targeting translocase, TatA/E family protein [K03116]
* tatB (N297_5242): twin arginine-targeting protein translocase TatB [K03117]
* tatC (N297_5243): twin arginine-targeting protein translocase TatC [K03118]
* lepB (N297_1343): signal peptidase I [K03100; EC 3.4.21.89]
* lepB (N297_794): signal peptidase I [K03100; EC 3.4.21.89]
* lspA (N297_4709): signal peptidase II [K03101; EC 3.4.23.36]
